Aromatic Compound degradation in an organism or community that the file does not name
Subsystem of SRR9219823.asm1 (Gibbons-Lab/2021_microbiome_course_data), a genome-scale metabolic model of an organism or community that the file does not name. It holds 8 reactions and 6 genes.
The model file names no subsystems; reactions are grouped by the subsystem or pathway that their identifiers have in BiGG, VMH, KEGG or MetaCyc, so a group may be only a fragment of its pathway.

reaction | equation | compartment | EC | gene rule | PMID
Benzyl alcohol dehydrogenase | Benzyl alcohol + NAD+ ⇌ Benzaldehyde + H+ + NADH | cytosol | 1.1.1.1, 1.1.1.21, 1.1.1.90 | k141_94_67 | -
Benzaldehyde dehydrogenase | Benzaldehyde + H2O + NAD+ ⇌ Benzoate + 2 H+ + NADH | cytosol | 1.2.1.28, 1.2.1.29 | k141_41_189 | -
Benzylsuccinate synthase | Fumarate + Toluene ⇌ Benzylsuccinate | cytosol | 4.1.99.11 | k141_53_17 and k141_77_153 | -
Benzylsuccinate CoA-transferase | Benzylsuccinate + Succinyl-CoA ⇌ Benzylsuccinyl-CoA + Succinate | cytosol | 2.8.3.15 | - | -
Benzylsuccinyl-CoA dehydrogenase | Benzylsuccinyl-CoA + FAD ⇌ FADH2 + E-Phenylitaconyl-CoA | cytosol | - | - | -
Phenylitaconyl-CoA hydratase | H2O + E-Phenylitaconyl-CoA ⇌ (Hydroxymethylphenyl)succinyl-CoA | cytosol | 4.2.1.- | k141_47_100 | -
2-[hydroxy(phenyl)methyl]-succinyl-CoA dehydrogenase | (Hydroxymethylphenyl)succinyl-CoA + NAD+ ⇌ H+ + NADH + O-Succinylbenzoyl-CoA | cytosol | - | k141_41_79 | -
4-hydroxybenzaldehyde dehydrogenase | 4-Hydroxybenzaldehyde + H2O + NAD+ ⇌ 4-Hydroxybenzoate + 2 H+ + NADH | cytosol | 1.2.1.28, 1.2.1.64 | k141_41_189 | -

Genes: k141_94_67, k141_41_189, k141_53_17, k141_77_153, k141_41_79, k141_47_100